Methylglyoxal Metabolism in an organism or community that the file does not name
Subsystem of AA5 (Toepfer-Lab/C7-maize-syncom), a genome-scale metabolic model of an organism or community that the file does not name. It holds 4 reactions and 11 genes.
The model file names no subsystems; reactions are grouped by the subsystem or pathway that their identifiers have in BiGG, VMH, KEGG or MetaCyc, so a group may be only a fragment of its pathway.

1. Methylglyoxal synthase, EC 4.2.3.3
   Dihydroxyacetone phosphate -> Methylglyoxal + Phosphate  (cytosol)
   Genes: WP_079243883.1 (can also be spontaneous)
   Rhea 17937, 17938; KEGG R01016; MetaNetX MNXR101551

2. Aldose reductase (methylglyoxal), EC 1.1.1.-
   H+ + Methylglyoxal + NADPH -> Acetol cytosol + NADP+  (cytosol)
   Genes: WP_079240665.1 or WP_079240836.1 or WP_079241714.1 or WP_158521362.1
   Rhea 27986, 27987; KEGG R02528; MetaNetX MNXR95788

3. Lactoylglutathione lyase, EC 4.4.1.5
   Reduced glutathione + Methylglyoxal -> (R)-S-Lactoylglutathione  (cytosol)
   Genes: WP_079242429.1 or WP_079242678.1 or WP_167595396.1 or WP_202971508.1
   Rhea 19069, 19070; KEGG R02530; MetaNetX MNXR100355

4. Hydroxyacylglutathione hydrolase, EC 3.1.2.6
   H2O + (R)-S-Lactoylglutathione -> Reduced glutathione + H+ + D-Lactate  (cytosol)
   Genes: WP_079241057.1 or WP_079243552.1 or WP_202971508.1
   Rhea 25245, 25246; KEGG R01736; MetaNetX MNXR100353